Xylene degradation in Sinorhizobium medicae (strain WSM419)
Subsystem of Path2Models BMID000000141224, a genome-scale metabolic model of Sinorhizobium medicae (strain WSM419). It holds 5 reactions and 27 genes.
The model assigns no subsystems; reactions are grouped by the KEGG pathway of their KEGG reaction, so a group may be only a fragment of its pathway. Arrows are two-way because the pipeline did not curate directions.

1. R05247, EC 1.13.11.-, 1.14.12.-
   H(+) + NADH(2-) + dioxygen + p-cumate <-> cis-5,6-dihydroxy-4-isopropylcyclohexa-1,3-dienecarboxylate + NAD(+)  (intracellular)
   Genes: Smed_0407 or Smed_0908 or Smed_0909 or Smed_5005 or Smed_5006
   KEGG R05247

2. acetaldehyde:NAD+ oxidoreductase (CoA-acetylating), EC 1.2.1.10
   H(+) + NADH(2-) + acetyl-CoA(4-) <-> CoA + acetaldehyde + NAD(+)  (intracellular)
   Genes: MetaCyc_GJAL_5302_MONOMER or MetaCyc_GJAL_5321_MONOMER or MetaCyc_GJAL_5609_MONOMER or MetaCyc_GJAL_5664_MONOMER or MetaCyc_GJAL_5782_MONOMER or MetaCyc_GJAL_6202_MONOMER or MetaCyc_GJAL_6312_MONOMER or MetaCyc_GJAL_3764_MONOMER or MetaCyc_GJAL_3800_MONOMER or MetaCyc_GJAL_3930_MONOMER or MetaCyc_GJAL_4213_MONOMER or MetaCyc_GJAL_4539_MONOMER or MetaCyc_GJAL_4694_MONOMER or MetaCyc_GJAL_4938_MONOMER or MetaCyc_GJAL_2162_MONOMER or MetaCyc_GJAL_2294_MONOMER or MetaCyc_GJAL_2448_MONOMER or MetaCyc_GJAL_2480_MONOMER or MetaCyc_GJAL_3211_MONOMER or MetaCyc_GJAL_3223_MONOMER
   KEGG R00228

3. 2-Hydroxy-5-methyl-cis,cis-muconate 2-Oxo-5-methyl-cis-muconate isomerase, EC 5.3.2.-
   2-Hydroxy-5-methyl-cis,cis-muconate <-> 5-methyl-2-oxo-3-hexene-1,6-dioate  (intracellular)
   Genes: Smed_1769 or Smed_3914
   KEGG R05389

4. R05297, EC 4.2.1.132, 4.2.1.80
   2-Hydroxy-cis-hex-2,4-dienoate + H2O <-> 4-hydroxy-2-oxohexanoate  (intracellular)
   KEGG R05297, R05864

5. R05298, EC 4.1.3.-, 4.1.3.39
   pyruvate + propanal <-> 4-hydroxy-2-oxohexanoate  (intracellular)
   KEGG R05298